One subsystem of Lactobacillus plantarum strain P67 (Tjmoutinho/Lactobacillus), a genome-scale metabolic model of Lactiplantibacillus plantarum: 4 reactions and 3 genes.
The model file names no subsystems; reactions are grouped by the subsystem or pathway that their identifiers have in BiGG, VMH, KEGG or MetaCyc, so a group may be only a fragment of its pathway.

1. rxn04779, EC 3.5.4.-
   H2O + H+ + Cyromazine <=> NH3 + N-Cyclopropylammeline  (cytosol)
   Genes: 1590_._332_._peg_._1634

2. rxn04780, EC 3.5.4.-
   H2O + H+ + N-Cyclopropylammeline <=> NH3 + N-Cyclopropylammelide  (cytosol)
   Genes: 1590_._332_._peg_._1634

3. rxn04781, EC 3.5.4.-
   H2O + H+ + N-Cyclopropylammelide <=> Cyanuric acid + Cyclopropylamine  (cytosol)
   Genes: 1590_._332_._peg_._1634

4. biuret amidohydrolase, EC 3.5.1.84
   H2O + Biuret <=> NH3 + Allophanate  (cytosol)
   Genes: 1590_._332_._peg_._1653 or 1590_._332_._peg_._3067

Genes: 1590_._332_._peg_._1634, 1590_._332_._peg_._1653, 1590_._332_._peg_._3067

Subsystem: Atrazine degradation